putrescine degradation IV in an organism or community that the file does not name
Subsystem of PJ (cumbof/muODE), a genome-scale metabolic model of an organism or community that the file does not name. It holds 4 reactions and 2 genes.

reaction | equation | compartment | EC | gene rule | PMID
3-aminopropanal:NAD+ oxidoreductase | 2 H+ + NADH + beta-Alanine ⇌ H2O + NAD + 3-Aminopropanal | cytosol | 1.2.1.3 | CP102285_1_1276 | -
4-aminobutanal:NAD+ 1-oxidoreductase | H2O + NAD + 4-Aminobutanal → 2 H+ + NADH + GABA | cytosol | 1.2.1.3 | CP102285_1_1276 | -
rxn05118 | 4-Aminobutanal ⇌ H2O + 1-Pyrroline | cytosol | 2.6.1.82 | CP102285_1_34 | -
1-pyrroline dehydrogenase | 2 H2O + NAD + 1-Pyrroline → 2 H+ + NADH + GABA | cytosol | 1.2.1.19 | CP102285_1_1276 | -